KBase model GCF_000091305.1: Riboflavin metabolism
Organism: Streptomyces scabiei 87.22
9 reactions and 7 genes.
The model file names no subsystems; reactions are grouped by the subsystem or pathway that their identifiers have in BiGG, VMH, KEGG or MetaCyc, so a group may be only a fragment of its pathway.

reaction | equation | compartment | EC | gene rule | PMID
rxn05040_c0: D-ribulose 5-phosphate formate-lyase (L-3,4-dihydroxybutan-2-one 4-phosphate-forming) | D-Ribulose5-phosphate => Formate + H+ + 3-4-dihydroxy-2-butanone4-phosphate | cytosol | 4.1.99.12 | SCAB_RS36220 and SCAB_RS07515 and SCAB_RS23380 | -
rxn03080_c0: 5-amino-6-(D-ribitylamino)uracil butanedionetransferase | 4--1-D-Ribitylamino-5-aminouracil + 3-4-dihydroxy-2-butanone4-phosphate <=> 2 H2O + Phosphate + H+ + 6-7-Dimethyl-8--1-D-ribityllumazine | cytosol | 2.5.1.78 | SCAB_RS36225 | -
rxn00048_c0: 6,7-Dimethyl-8-(1-D-ribityl)lumazine:6,7-dimethyl-8-(1-D-ribityl)lumazine 2,3-butanediyltransferase | H+ + 2 6-7-Dimethyl-8--1-D-ribityllumazine => Riboflavin + 4--1-D-Ribitylamino-5-aminouracil | cytosol | 2.5.1.9 | SCAB_RS36210 | -
rxn00392_c0: ATP:riboflavin 5'-phosphotransferase | ATP + Riboflavin <=> ADP + FMN + H+ | cytosol | 2.7.1.26 | SCAB_RS11950 | -
rxn00122_c0: ATP:FMN adenylyltransferase | ATP + FMN => PPi + FAD | cytosol | 2.7.7.2 | SCAB_RS11950 | -
rxn00300_c0: GTP 7,8-8,9-dihydrolase (diphosphate-forming) | 3 H2O + GTP => PPi + Formate + 3 H+ + 2,5-Diamino-6-(5'-phosphoribosylamino)-4-pyrimidineone | cytosol | 3.5.4.25 | SCAB_RS36220 and SCAB_RS07515 and SCAB_RS23380 | -
rxn02475_c0: 2,5-Diamino-6-hydroxy-4-(5-phosphoribosylamino)-pyrimidine 2-aminohydrolase | H2O + H+ + 2,5-Diamino-6-(5'-phosphoribosylamino)-4-pyrimidineone => NH3 + 5-Amino-6--5-phosphoribosylaminouracil | cytosol | 3.5.4.26 | SCAB_RS23370 | -
rxn02474_c0: 5-amino-6-(5-phosphoribitylamino)uracil:NADP+ 1'-oxidoreductase | NADP + 5-Amino-6--5-phosphoribitylaminouracil <=> NADPH + H+ + 5-Amino-6--5-phosphoribosylaminouracil | cytosol | 1.1.1.193 | SCAB_RS23370 | -
rxn05039_c0: pyrimidine phosphatase | H2O + 5-Amino-6--5-phosphoribitylaminouracil => Phosphate + 4--1-D-Ribitylamino-5-aminouracil | cytosol | 3.1.3.-, 3.1.3.104 | - | -